Organism: Homo sapiens
Category: Metabolic

Summary:
A triglyceride (TG, triacylglycerol, TAG, or triacylglyceride) is an ester derived from glycerol and three fatty acids. Triglycerides are the main constituents of body fat in humans and other animals, as well as vegetable fat. They are also present in the blood to enable the bidirectional transference of adipose fat and blood glucose from the liver, and are a major component of human skin oils. (Wikipedia) De novo biosynthesis of triglycerides is also known as the phosphatidic acid pathway, and it is mainly associated with the liver and adipose tissue. All membrane-localized enzymes are coloured dark green in the image. First, dihydroxyacetone phosphate (or glycerone phosphate) from glycolysis is used by the cytosolic enzyme glycerol-3-phosphate dehydrogenase [NAD(+)] to synthesize sn-glycerol 3-phosphate. Second, the mitochondrial outer membrane enzyme glycerol-3-phosphate acyltransferase esterifies an acyl-group to the sn-1 position of sn-glycerol 3-phosphate to form 1-acyl-sn-glycerol 3-phosphate (lysophosphatidic acid or LPA). The next three steps are localized to the endoplasmic reticulum membrane. The enzyme 1-acyl-sn-glycerol-3-phosphate acyltransferase converts LPA into phosphatidic acid (1,2-diacyl-sn-glycerol 3-phosphate) by esterifying an acyl-group to the sn-2 position of the glycerol backbone. Next, magnesium-dependent phosphatidate phosphatase catalyzes the conversion of phosphatidic acid into diacylglycerol. Last, the enzyme diacylglycerol O-acyltransferase synthesizes triacylglycerol from diacylglycerol and a fatty acyl-CoA.

Proteins:
Glycerol-3-phosphate acyltransferase 1, mitochondrial (GPAM, Q9HCL2); Glycerol-3-phosphate dehydrogenase [NAD(+)], cytoplasmic (GPD1, P21695); 1-acyl-sn-glycerol-3-phosphate acyltransferase alpha (AGPAT1, Q99943); Diacylglycerol O-acyltransferase 1 (DGAT1, O75907); Phosphatidate phosphatase LPIN1 (LPIN1, Q14693)

Metabolites:
Coenzyme A; DG(i-24:0/i-14:0/0:0); Dihydroxyacetone phosphate; Glycerol 3-phosphate; Hydrogen Ion; Isohexadecanoyl-CoA; Isotetracosanoyl-CoA; Isotetradecanoyl-CoA; LPA(i-24:0/0:0); NAD; NADH; PA(i-24:0/i-14:0); Phosphate; TG(i-24:0/i-14:0/i-16:0); Water

Reactions and transport:
1. NADH + Dihydroxyacetone phosphate + Hydrogen Ion => NAD + Glycerol 3-phosphate; catalyst: Glycerol-3-phosphate dehydrogenase [NAD(+)], cytoplasmic (GPD1)
2. Isotetracosanoyl-CoA + Glycerol 3-phosphate => Coenzyme A + LPA(i-24:0/0:0); catalyst: Glycerol-3-phosphate acyltransferase 1, mitochondrial (GPAM)
3. LPA(i-24:0/0:0) + Isotetradecanoyl-CoA => Coenzyme A + PA(i-24:0/i-14:0); catalyst: 1-acyl-sn-glycerol-3-phosphate acyltransferase alpha (AGPAT1)
4. Water + PA(i-24:0/i-14:0) => DG(i-24:0/i-14:0/0:0) + Phosphate; catalyst: Phosphatidate phosphatase LPIN1 (LPIN1)
5. Isohexadecanoyl-CoA + DG(i-24:0/i-14:0/0:0) => Coenzyme A + TG(i-24:0/i-14:0/i-16:0); catalyst: Diacylglycerol O-acyltransferase 1 (DGAT1)

Linked pathways:
Glycolysis via Dihydroxyacetone phosphate

References:
PMID 18238778, PMID 21873652, PMID 16214399, PMID 8944226, PMID 24549054, PMID 7772607, PMID 14702039, PMID 17974005

Pathway: De Novo Triacylglycerol Biosynthesis TG(i-24:0/i-14:0/i-16:0) (SMP0043052, PW043956)